MetaCyc:guanosine ribonucleotides de novo biosynthesis in an organism or community that the file does not name
Subsystem of Model Exported from COBRA Toolbox (emilpaulitz/PCM), a genome-scale metabolic model of an organism or community that the file does not name. It holds 5 reactions and 1 gene.

- Adenosine 5-triphosphate + Guanosine diphosphate -> Adenosine 5-diphosphate + Guanosine triphosphate in the chloroplast. ATP:GDP phosphotransferase (EC 2.7.4.6), encoded by ATShahdara_5G61810.
- Adenosine 5-diphosphate + 2 H+, proton + Guanosine diphosphate -> Adenosine 5-triphosphate + GMP in the chloroplast. ATP:GMP phosphotransferase (reversible), no gene assigned. Imported from aragem model, gpr from Uniprot
- Adenosine 5-triphosphate + GMP -> Adenosine 5-diphosphate + 2 H+, proton + Guanosine diphosphate in the chloroplast. ATP:GMP phosphotransferase, no gene assigned. Imported from aragem model, gpr from Uniprot
- H2O, water + H+, proton + Inosine 5-Monophosphate + NAD+ -> NADH + Xanthosine 5'-phosphate in the chloroplast. IMP:NAD+ oxidoreductase, no gene assigned. Evidence and GPR from Uniprot or BRENDA
- NADH + Xanthosine 5'-phosphate -> H2O, water + H+, proton + Inosine 5-Monophosphate + NAD+ in the chloroplast. IMP:NAD+ oxidoreductase (reversible), no gene assigned. Evidence and GPR from Uniprot or BRENDA